Cardiolipin Biosynthesis CL(12:0/12:0/12:0/i-21:0) (SMP0263345)

Organism: Mus musculus
Category: Metabolite Pathway / Metabolic

Description
Cardiolipin (CL) is an important component of the inner mitochondrial membrane where it constitutes about 20% of the total lipid composition. It is essential for the optimal function of numerous enzymes that are involved in mitochondrial energy metabolism (Wikipedia). Cardiolipin biosynthesis occurs mainly in the mitochondria, but there also exists an alternative synthesis route for CDP-diacylglycerol that takes place in the endoplasmic reticulum. This second route may supplement this pathway. All membrane-localized enzymes are coloured dark green in the image. First, dihydroxyacetone phosphate (or glycerone phosphate) from glycolysis is used by the cytosolic enzyme glycerol-3-phosphate dehydrogenase [NAD(+)] to synthesize sn-glycerol 3-phosphate. Second, the mitochondrial outer membrane enzyme glycerol-3-phosphate acyltransferase esterifies an acyl-group to the sn-1 position of sn-glycerol 3-phosphate to form 1-acyl-sn-glycerol 3-phosphate (lysophosphatidic acid or LPA). Third, the enzyme 1-acyl-sn-glycerol-3-phosphate acyltransferase converts LPA into phosphatidic acid (PA or 1,2-diacyl-sn-glycerol 3-phosphate) by esterifying an acyl-group to the sn-2 position of the glycerol backbone. PA is then transferred to the inner mitochondrial membrane to continue cardiolipin synthesis. Fourth, magnesium-dependent phosphatidate cytidylyltransferase catalyzes the conversion of PA into CDP-diacylglycerol. Fifth, CDP-diacylglycerol--glycerol-3-phosphate 3-phosphatidyltransferase synthesizes phosphatidylglycerophosphate (PGP). Sixth, phosphatidylglycerophosphatase and protein-tyrosine phosphatase dephosphorylates PGP to form phosphatidylglycerol (PG). Last, cardiolipin synthase catalyzes the synthesis of cardiolipin by transferring a phosphatidyl group from a second CDP-diacylglycerol to PG. It requires a divalent metal cation cofactor.

References
PMID 3027100, PMID 3755721, PMID 3015943, PMID 1721057, PMID 16682971, PMID 16141072